One subsystem of SRR9205890.asm1 (Gibbons-Lab/2021_microbiome_course_data), a genome-scale metabolic model of an organism or community that the file does not name: 29 reactions and 45 genes.
The model file names no subsystems; reactions are grouped by the subsystem or pathway that their identifiers have in BiGG, VMH, KEGG or MetaCyc, so a group may be only a fragment of its pathway.

reaction | equation | compartment | EC | gene rule | PMID
Alcohol dehydrogenase (ethanol, NADP) | Ethanol + NADP+ <=> Acetaldehyde + H+ + NADPH | cytosol | 1.1.1.1, 1.1.1.184, 1.1.1.2, 1.1.1.21, 1.1.1.71 | k141_25_175 or k141_26_262 or k141_38_21 | -
Enolase | D-Glycerate 2-phosphate <=> H2O + Phosphoenolpyruvate | cytosol | 4.2.1.11 | k141_40_8 | -
Pyruvate kinase | ADP + H+ + Phosphoenolpyruvate => ATP + Pyruvate | cytosol | 2.7.1.40 | k141_18_63 or k141_35_322 | -
L-lactate dehydrogenase | L-Lactate + NAD+ <=> H+ + NADH + Pyruvate | cytosol | 1.1.1.27 | k141_46_38 | -
Pyruvate dehydrogenase | CoA + NAD+ + Pyruvate => Acetyl-CoA + CO2 + NADH | cytosol | 1.2.1.51, 1.2.4.1, 1.8.1.4, 2.3.1.12 | k141_49_68 or k141_8_24 or (k141_49_66 and k141_49_68) or (k141_49_68 and k141_8_24) or (k141_49_69 and k141_8_24) or (k141_25_33 and k141_49_68 and k141_49_69) or (k141_49_66 and k141_49_68 and k141_49_69) or (k141_49_68 and k141_49_69 and k141_8_24) | -
Pyruvate-ferredoxin oxidoreductase | CoA + 2 Oxidized ferredoxin + Pyruvate => Acetyl-CoA + CO2 + 2 Reduced ferredoxin + H+ | cytosol | 1.2.7.1, 1.2.7.11 | k141_27_35 or (k141_27_35 and k141_49_82 and k141_49_83 and k141_49_85) | -
Glucose-1-phosphatase | D-Glucose 1-phosphate + H2O => D-Glucose + Phosphate | cytosol | 3.1.3.10 | k141_35_341 | -
Aldose 1-epimerase (glucose) | D-Glucose (glc__bD_c) <=> D-Glucose (glc__D_c) | cytosol | - | k141_5_51 | -
Hexokinase (D-glucose:ATP) | ATP + D-Glucose => ADP + D-Glucose 6-phosphate + H+ | cytosol | 2.7.1.1, 2.7.1.2 | k141_11_200 or k141_35_20 or k141_49_192 | -
Glucose-6-phosphate phosphatase | D-Glucose 6-phosphate + H2O => D-Glucose + Phosphate | cytosol | 3.1.3.58, 3.1.3.9 | k141_25_152 | -
Glucose-6-phosphate isomerase | D-Glucose 6-phosphate <=> D-Fructose 6-phosphate | cytosol | 5.3.1.9 | k141_28_343 | -
Fructose 6-phosphate aldolase | D-Fructose 6-phosphate <=> Dihydroxyacetone + Glyceraldehyde 3-phosphate | cytosol | 4.1.2 | k141_10_52 | -
Fructose-bisphosphate aldolase | D-Fructose 1,6-bisphosphate <=> Dihydroxyacetone phosphate + Glyceraldehyde 3-phosphate | cytosol | 4.1.2.13 | k141_10_44 or k141_27_5 | -
Triose-phosphate isomerase | Dihydroxyacetone phosphate <=> Glyceraldehyde 3-phosphate | cytosol | 5.3.1.1 | k141_10_26 or k141_47_28 | -
Glyceraldehyde-3-phosphate dehydrogenase | Glyceraldehyde 3-phosphate + NAD+ + Phosphate <=> 3-Phospho-D-glyceroyl phosphate + H+ + NADH | cytosol | 1.2.1.12, 1.2.1.59 | k141_9_137 | -
Phosphoglycerate kinase | 3-Phospho-D-glycerate + ATP <=> 3-Phospho-D-glyceroyl phosphate + ADP | cytosol | 2.7.2.3 | k141_10_26 | -
Glucose 6 phosphate isomerase | Beta D glucose 6 phosphate <=> D-Fructose 6-phosphate | cytosol | 5.3.1.9 | k141_28_343 | -
Phosphofructokinase | ATP + D-Fructose 6-phosphate => ADP + D-Fructose 1,6-bisphosphate + H+ | cytosol | 2.7.1.11 | k141_10_198 or k141_28_282 or k141_35_324 | -
Fructose-bisphosphatase | D-Fructose 1,6-bisphosphate + H2O => D-Fructose 6-phosphate + Phosphate | cytosol | 3.1.3.11 | k141_35_341 or k141_49_102 or k141_4_14 or k141_5_55 | -
Glucose-6-phosphateisomerase,glycosome | Alpha-D-glucose 6 phosphate <=> D-Fructose 6-phosphate | cytosol | - | k141_28_343 | -
Glucose-1-phosphatase | D-Glucose 1-phosphate + H2O => D-Glucose + Phosphate | periplasm | 3.1.3.10 | k141_17_8 | -
Glycine-cleavage complex | Dihydrolipolprotein H2S2X + NAD+ => H+ + Lipoylprotein S2X + NADH | cytosol | 1.8.1.4 | k141_25_33 or k141_8_24 or (k141_49_66 and k141_8_24) or (k141_26_180 and k141_49_66 and k141_5_29) | -
Glucose-1-phosphate adenylyltransferase | ATP + D-Glucose 1-phosphate + H+ => ADPglucose + Diphosphate | cytosol | 2.7.7.27 | k141_25_86 | -
Glucokinase/hexokinase (glc-A) | ATP + Alpha D-glucose => ADP + Alpha-D-glucose 6 phosphate + H+ | cytosol | - | k141_49_192 | -
Phosphoglucomutase | D-Glucose 1-phosphate <=> Alpha-D-glucose 6 phosphate | cytosol | 5.4.2.2, 5.4.2.5 | k141_25_44 | -
Phosphoenolpyruvate carboxykinase (GTP) | GTP + Oxaloacetate => CO2 + GDP + Phosphoenolpyruvate | cytosol | 4.1.1.32 | k141_18_34 | -
Phosphoglycerate mutase | D-Glycerate 2-phosphate <=> 3-Phospho-D-glycerate | cytosol | 5.4.2.1, 5.4.2.11, 5.4.2.12 | k141_10_43 or k141_12_44 or k141_35_254 | -
1,4-alpha-glucan branching enzyme (glycogen -> bglycogen) | Glycogen C6H10O5 => Branching glycogen | cytosol | 2.4.1.18 | k141_26_483 | -
Glycogen debranching enzyme (bglycogen -> glycogen) | Branching glycogen => Glycogen C6H10O5 | cytosol | 2.4.1.18 | k141_26_483 | -

Genes: k141_25_175, k141_26_262, k141_38_21, k141_40_8, k141_10_52, k141_10_44, k141_27_5, k141_35_341, k141_49_102, k141_4_14, k141_5_55, k141_17_8, k141_28_343, k141_25_152, k141_5_51, k141_9_137, k141_25_33, k141_8_24, k141_49_66, k141_26_180, k141_5_29, k141_26_483, k141_25_86, k141_49_192, k141_11_200, k141_35_20, k141_46_38, k141_49_68, k141_49_69, k141_18_34, k141_10_198, k141_28_282, k141_35_324, k141_25_44, k141_10_26, k141_10_43, k141_12_44, k141_35_254, k141_27_35, k141_49_82, k141_49_83, k141_49_85, k141_18_63, k141_35_322, k141_47_28

Subsystem: Glycolysis / Gluconeogenesis